D-Glutamine and D-glutamate metabolism in Lactiplantibacillus plantarum WCFS1
Subsystem of model_lp12 (SystemsBioinformatics/pub-data), a genome-scale metabolic model of Lactiplantibacillus plantarum WCFS1. It holds 5 reactions and 15 genes.

1. R01579 (D-Glutamine+H2O<=>D-Glutamate+Ammonia)
   D-Glutamine + H2O <-> Ammonia + D-Glutamate  (C 00001)
   Genes: lp_2725

2. R02783 (ATP+UDP-N-acetylmuramoyl-L-alanine+D-Glutamate<=>ADP+Orthophosphate+UDP-N-acetylmuramoyl-L-alanyl-D-glutamate)
   UDP-N-acetylmuramoyl-L-alanine + D-Glutamate + ATP <-> UDP-N-acetylmuramoyl-L-alanyl-D-glutamate + ADP + Orthophosphate  (C 00001)
   Genes: lp_2197

3. R00260 (L-Glutamate<=>D-Glutamate)
   L-Glutamate <-> D-Glutamate  (C 00001)
   Genes: lp_0578 or lp_2268

4. R00256 (L-Glutamine+H2O<=>L-Glutamate+Ammonia)
   L-Glutamine + H2O <-> Ammonia + L-Glutamate  (C 00001)
   Genes: lp_2725 or lp_2701 or lp_0526 or lp_3085 or lp_0527 or lp_0481 or lp_0980 or lp_0073 or lp_2700 or lp_1784 or lp_1783

5. R00248 (L-Glutamate+NADP++H2O<=>2-Oxoglutarate+Ammonia+NADPH+H+)
   L-Glutamate + H2O + NADP+ <-> Ammonia + 2-Oxoglutarate + NADPH + H+  (C 00001)
   Genes: lp_1169